One subsystem of LPL_RA2 (Devlin-Moyer/macaw), a genome-scale metabolic model of Lactiplantibacillus plantarum WCFS1: 10 reactions and 6 genes.

reaction | equation | compartment | EC | gene rule | PMID
L-Proline:NAD+ 5-oxidoreductase | NAD+ + L-Proline ⇌ NADH + H+ + (S)-1-Pyrroline-5-carboxylate | system | 1.5.1.2 | lp_0561 | -
L-Proline:NADP+ 5-oxidoreductase | NADP+ + L-Proline ⇌ NADPH + H+ + (S)-1-Pyrroline-5-carboxylate | system | 1.5.1.2 | lp_0561 | -
4-Aminobutyraldehyde:NAD+ oxidoreductase | H2O + NADP+ + 4-Aminobutyraldehyde ⇌ NADPH + H+ + 4-Aminobutanoate | system | 1.2.1.3 | lp_0047 | -
4-aminobutanal:NAD+ 1-oxidoreductase; | H2O + NAD+ + 4-Aminobutyraldehyde ⇌ NADH + H+ + 4-Aminobutanoate | system | 1.2.1.3, 1.2.1.19, 1.2.1.- | lp_0047 | -
trans-4-Hydroxy-L-proline:NAD+ 5-oxidoreductase | NAD+ + Hydroxyproline ⇌ NADH + H+ + L-1-Pyrroline-3-hydroxy-5-carboxylate | system | 1.5.1.2 | lp_0561 | -
trans-4-Hydroxy-L-proline:NADP+ 5-oxidoreductase | NADP+ + Hydroxyproline ⇌ NADPH + H+ + L-1-Pyrroline-3-hydroxy-5-carboxylate | system | 1.5.1.2 | lp_0561 | -
L-glutamate-5-semialdehyde:NADP+ 5-oxidoreductase (phosphorylating) | NADP+ + Orthophosphate + L-Glutamate 5-semialdehyde ⇌ NADPH + H+ + L-Glutamyl 5-phosphate | system | 1.2.1.41 | lp_0017 | -
ATP:L-glutamate 5-phosphotransferase | ATP + L-Glutamate ⇌ ADP + L-Glutamyl 5-phosphate | system | 2.7.2.11 | lp_0016 | -
N4-Acetylaminobutanal:NAD+ oxidoreductase | H2O + NAD+ + N4-Acetylaminobutanal ⇌ NADH + H+ + 4-Acetamidobutanoate | system | 1.2.1.3 | lp_0047 | -
L-erythro-4-hydroxyglutamate:2-oxoglutarate aminotransferase | 2-Oxoglutarate + L-erythro-4-Hydroxyglutamate ⇌ L-Glutamate + (4R)-4-Hydroxy-2-oxoglutarate | system | 2.6.1.1, 2.6.1.23 | lp_1739 or lp_1410 | -

Subsystem: Arginine and proline metabolism